blankName (saracardoso/Metabolic_Models): Oxidative phosphorylation
Organism: Homo sapiens
10 reactions and 100 genes.

- H2O + PPi => H+ + 2 Pi in the endoplasmic reticulum. MAR03975 (EC 3.6.1.1), encoded by LHPP or PPA2 or PRUNE1 or PPA1. PMID 10542310, 16300924. Rhea 24577, 24576; KEGG R00004; MetaNetX MNXR100808.
- H2O + PPi => H+ + 2 Pi in the cytosol. MAR03977 (EC 3.6.1.1), encoded by LHPP or PPA2 or PRUNE1 or PPA1. PMID 10542310, 16300924. Rhea 24577, 24576; KEGG R00004; MetaNetX MNXR100808.
- H2O + PPi => H+ + 2 Pi in the peroxisome. MAR03979 (EC 3.6.1.1), encoded by LHPP or PPA2 or PRUNE1 or PPA1. PMID 10542310, 16300924. Rhea 24577, 24576; KEGG R00004; MetaNetX MNXR100808.
- FADH2 + ubiquinone <=> FAD + ubiquinol in the mitochondria. MAR06911 (EC 1.5.5.1), encoded by ETFB or ETFA or SDHC or ETFDH.
- H2O + PPi => H+ + 2 Pi in the mitochondria. MAR06912 (EC 3.6.1.1), encoded by LHPP or PPA2 or PRUNE1 or PPA1. PMID 10542310, 16300924. Rhea 24577, 24576; KEGG R00004; MetaNetX MNXR100808.
- ADP [mitochondria] + Pi [mitochondria] + 3 H+ [inner mitochondria] => ATP [mitochondria] + 2 H+ [mitochondria] + H2O [mitochondria]. MAR06916 (EC 3.6.1.3, 3.6.1.5, 3.6.3.1, 3.6.3.10, 3.6.3.14, 3.6.3.8, 3.6.3.9, 3.6.4.3, 3.6.4.4, 3.6.4.6, 3.6.4.12, 3.6.4.13), encoded by ATP5F1D and ATP5F1B and ATP5PB and ATP5F1E and ATP5MC2 and ATP5F1A and ATP5MC3 and ATP5PF and ATP5MJ and ATP5MC1 and ATP5F1C and ATP5MG and ATP5PD and ATP5ME and ATP5MK and MT-ATP6 and MT-ATP8 and ATP5MF and ATP5PO. PMID 2687158. KEGG R00086; MetaNetX MNXR96131, MNXR96136.
- 5 H+ [mitochondria] + NADH [mitochondria] + ubiquinone [mitochondria] => NAD+ [mitochondria] + ubiquinol [mitochondria] + 4 H+ [inner mitochondria]. MAR06921 (EC 1.6.5.3), encoded by NDUFAB1 and NDUFS1 and NDUFB4 and NDUFB2 and NDUFB7 and NDUFC1 and NDUFS8 and NDUFS7 and NDUFB3 and NDUFA8 and NDUFA1 and NDUFA5 and NDUFA10 and NDUFA2 and NDUFB5 and NDUFA9 and NDUFB10 and NDUFS6 and NDUFB11 and NDUFB9 and NDUFC2 and NDUFS2 and NDUFV3 and NDUFS4 and NDUFB6 and NDUFB8 and NDUFV1 and NDUFS5 and NDUFA3 and NDUFA11 and NDUFV2 and NDUFB1 and NDUFA12 and NDUFA6 and NDUFA13 and COXFA4 and MT-ND6 and MT-ND2 and MT-ND5 and MT-ND3 and MT-ND4 and MT-ND1 and MT-ND4L and NDUFS3. PMID 8443209. KEGG R02163; MetaNetX MNXR101870. Closed in the default model.
- 4 ferrocytochrome C [mitochondria] + 8 H+ [mitochondria] + O2 [mitochondria] => 4 ferricytochrome C [mitochondria] + 2 H2O [mitochondria] + 4 H+ [inner mitochondria]. MAR06914 (EC 1.9.3.1), encoded by COX6A1 and COX7A2 and COX6B1 and COX7C and COX4I2 and COX4I1 and COX7B and COX5B and COX6A2 and COX6B2 and COX7A1 and COX6C and COX7B2 and COX8A and COX5A and COX8C and MT-CO2 and MT-CO1 and MT-CO3. PMID 3030416. KEGG R00081; MetaNetX MNXR106380. Closed in the default model.
- 2 ferricytochrome C [mitochondria] + 2 H+ [mitochondria] + ubiquinol [mitochondria] => 2 ferrocytochrome C [mitochondria] + ubiquinone [mitochondria] + 4 H+ [inner mitochondria]. MAR06918 (EC 1.10.2.2), encoded by UQCRC1 and UQCR11 and UQCRC2 and UQCRB and UQCRQ and UQCRFS1 and UQCRH and CYC1 and UQCR10 and MT-CYB. PMID 459885. KEGG R02161; MetaNetX MNXR107339.
- 4 ferrocytochrome C [mitochondria] + 7.92 H+ [mitochondria] + O2 [mitochondria] => 4 ferricytochrome C [mitochondria] + 1.96 H2O [mitochondria] + 0.02 O2- [mitochondria] + 4 H+ [inner mitochondria]. CYOOm3i, encoded by COX6A1 and COX7A2 and COX6B1 and COX7C and COX4I2 and COX4I1 and COX7B and COX5B and COX6A2 and COX6B2 and COX7A1 and COX6C and COX7B2 and COX8A and COX5A and COX8C and MT-CO2 and MT-CO1 and MT-CO3.

Genes: LHPP, PPA2, PRUNE1, PPA1, ETFB, ETFA, SDHC, ETFDH, COX6A1, COX7A2, COX6B1, COX7C, COX4I2, COX4I1, COX7B, COX5B, COX6A2, COX6B2, COX7A1, COX6C, COX7B2, COX8A, COX5A, COX8C, MT-CO2, MT-CO1, MT-CO3, ATP5F1D, ATP5F1B, ATP5PB, ATP5F1E, ATP5MC2, ATP5F1A, ATP5MC3, ATP5PF, ATP5MJ, ATP5MC1, ATP5F1C, ATP5MG, ATP5PD, ATP5ME, ATP5MK, MT-ATP6, MT-ATP8, ATP5MF, ATP5PO, UQCRC1, UQCR11, UQCRC2, UQCRB, UQCRQ, UQCRFS1, UQCRH, CYC1, UQCR10, MT-CYB, NDUFAB1, NDUFS1, NDUFB4, NDUFB2, NDUFB7, NDUFC1, NDUFS8, NDUFS7, NDUFB3, NDUFA8, NDUFA1, NDUFA5, NDUFA10, NDUFA2, NDUFB5, NDUFA9, NDUFB10, NDUFS6, NDUFB11, NDUFB9, NDUFC2, NDUFS2, NDUFV3, NDUFS4, NDUFB6, NDUFB8, NDUFV1, NDUFS5, NDUFA3, NDUFA11, NDUFV2, NDUFB1, NDUFA12, NDUFA6, NDUFA13, COXFA4, MT-ND6, MT-ND2, MT-ND5, MT-ND3, MT-ND4, MT-ND1, MT-ND4L, NDUFS3